One subsystem of model_thermotolerans_curado (saranicolesousa/S4WC), a genome-scale metabolic model of an organism or community that the file does not name: 8 reactions and 7 genes.
The model file names no subsystems; reactions are grouped by the subsystem or pathway that their identifiers have in BiGG, VMH, KEGG or MetaCyc, so a group may be only a fragment of its pathway.

reaction | equation | compartment | EC | gene rule | PMID
(R)-Mevalonate:NADP+ oxidoreductase (CoA acylating) (1.1.1.34) | 2 H+ + (S)-3-hydroxy-3-methylglutaryl-CoA + 2 NADPH(4-) → coenzyme A(4-) + (R)-mevalonate + 2 NADP(3-) | cytosol | 1.1.1.34 | XP_002553436.1 | -
ATP:(R)-mevalonate 5-phosphotransferase (2.7.1.36) | ATP(4-) + (R)-mevalonate → (R)-5-phosphonatomevalonate(3-) + ADP(3-) + H+ | cytosol | 2.7.1.36 | XP_002553243.1 | -
ATP:(R)-5-phosphomevalonate phosphotransferase (2.7.4.2) | (R)-5-phosphonatomevalonate(3-) + ATP(4-) → (R)-5-diphosphonatomevalonate(4-) + ADP(3-) | cytosol | 2.7.4.2 | XP_002553262.1 | -
ATP:(R)-5-diphosphomevalonate carboxy-lyase (adding ATP) (4.1.1.33) | (R)-5-diphosphonatomevalonate(4-) + ATP(4-) → ADP(3-) + CO2 + isopentenyl diphosphate + phosphate | cytosol | 4.1.1.33 | XP_002551773.1 | -
Dimethylallyl-diphosphate:isopentenyl-diphosphate dimethylallyltranstransferase (2.5.1.1) | dimethylallyl diphosphate + isopentenyl diphosphate → geranyl diphosphate(3-) + diphosphate(3-) | cytosol | 2.5.1.1 | XP_002554410.1 | -
Geranyl-diphosphate:isopentenyl-diphosphate geranyltrans-transferase (2.5.1.10) | geranyl diphosphate(3-) + isopentenyl diphosphate → 2-trans,6-trans-farnesyl diphosphate(3-) + diphosphate(3-) | cytosol | 2.5.1.10 | XP_002554410.1 | -
trans.trans-Farnesyl-diphosphate:isopentenyl-diphosphate farnesyltranstransferase (2.5.1.29) | 2-trans,6-trans-farnesyl diphosphate(3-) + isopentenyl diphosphate → geranylgeranyl diphosphate(3-) + diphosphate(3-) | cytosol | 2.5.1.29 | XP_002554017.1 | -
Isopentenyl-diphosphate delta3-delta2-isomerase (5.3.3.2) | isopentenyl diphosphate ⇌ dimethylallyl diphosphate | cytosol | 5.3.3.2 | XP_002553130.1 | -

Genes: XP_002553436.1, XP_002554410.1, XP_002554017.1, XP_002553243.1, XP_002553262.1, XP_002551773.1, XP_002553130.1

Subsystem: Terpenoid backbone biosynthesis